Path2Models BMID000000140704: Primary bile acid biosynthesis
Organism: Mycobacterium sp. (strain MCS)
3 reactions and 1 gene.
The model assigns no subsystems; reactions are grouped by the KEGG pathway of their KEGG reaction, so a group may be only a fragment of its pathway. Arrows are two-way because the pipeline did not curate directions.

- (25R)-3alpha,7alpha-dihydroxy-5beta-cholestan-26-oyl-CoA(4-) ⇌ (25S)-3α,7α-dihydroxy-5β-cholestanoyl-CoA in the intracellular. 3alpha,7alpha-dihydroxy-5beta-cholestanoyl-CoA 25-epimerase (EC 5.1.99.4), encoded by Mmcs_4069.
- (25R)-3alpha,7alpha,12alpha-trihydroxy-5beta-cholestan-26-oyl-CoA(4-) ⇌ (25S)-3α,7α,12α-trihydroxy-5β-cholestanoyl-CoA in the intracellular. 3alpha,7alpha,12alpha-trihydroxy-5beta-cholestan-26-oyl-CoA 25-epimerase (EC 5.1.99.4), encoded by Mmcs_4069.
- glycocholate + H2O ⇌ glycine + cholate in the intracellular. Glycocholate amidohydrolase (EC 3.5.1.24), no gene assigned.